AGORA2 Lactobacillus reuteri MM2 3: Fatty acid synthesis
Organism: Lactobacillus reuteri MM2 3
113 reactions and 7 genes.
Reactions are grouped by the subsystem they have in other AGORA2 strains.

1. 2-methylpropionyl-ACPmalonyl-[acyl-carrier-protein] C-acyltransferase (decarboxylating), EC 2.3.1.41
   2-methylpropionyl-ACP,isobutyryl-ACP + proton + Malonyl-[acyl-carrier protein] -> 4-methyl-3-oxo-pentanoyl-ACP + acyl carrier protein + Carbon dioxide  (cytoplasm)
   Genes: 585517.3.peg.896 and 585517.3.peg.900

2. 4-methyl-3-oxo-pentanoyl-ACPNADP+ oxidoreductase, EC 1.1.1.100
   4-methyl-3-oxo-pentanoyl-ACP + proton + Nicotinamide adenine dinucleotide phosphate - reduced <-> 4-methyl-3-hydroxy-pentanoyl-ACP + Nicotinamide adenine dinucleotide phosphate  (cytoplasm)
   Genes: 585517.3.peg.897

3. 4-methyl-3-hydroxy-pentanoyl-ACP hydro-lyase, EC 4.2.1.59
   4-methyl-3-hydroxy-pentanoyl-ACP -> 4-methyl-trans-pent-2-enoyl-ACP + Water  (cytoplasm)
   Genes: 585517.3.peg.894 or 585517.3.peg.902

4. 4-methyl-trans-pent-2-enoyl-ACPNAD+ oxidoreductase (A-specific), EC 1.3.1.9
   4-methyl-trans-pent-2-enoyl-ACP + proton + Nicotinamide adenine dinucleotide - reduced -> 4-methyl-pentanoyl-ACP + Nicotinamide adenine dinucleotide  (cytoplasm)
   Genes: 585517.3.peg.890

5. 4-methyl-pentanoyl-ACPmalonyl-[acyl-carrier-protein] C-acyltransferase (decarboxylating), EC 2.3.1.41
   4-methyl-pentanoyl-ACP + proton + Malonyl-[acyl-carrier protein] -> 6-methyl-3-oxo-heptanoyl-ACP + acyl carrier protein + Carbon dioxide  (cytoplasm)
   Genes: 585517.3.peg.896 and 585517.3.peg.900

6. 6-methyl-3-oxo-heptanoyl-ACPNADP+ oxidoreductase, EC 1.1.1.100
   6-methyl-3-oxo-heptanoyl-ACP + proton + Nicotinamide adenine dinucleotide phosphate - reduced <-> 6-methyl-3-hydroxy-heptanoyl-ACP + Nicotinamide adenine dinucleotide phosphate  (cytoplasm)
   Genes: 585517.3.peg.897

7. 6-methyl-3-hydroxy-heptanoyl-ACP hydro-lyase, EC 4.2.1.59
   6-methyl-3-hydroxy-heptanoyl-ACP -> 6-methyl-trans-hept-2-enoyl-ACP + Water  (cytoplasm)
   Genes: 585517.3.peg.894 or 585517.3.peg.902

8. 6-methyl-trans-hept-2-enoyl-ACPNAD+ oxidoreductase (A-specific), EC 1.3.1.9
   6-methyl-trans-hept-2-enoyl-ACP + proton + Nicotinamide adenine dinucleotide - reduced -> 6-methyl-heptanoyl-ACP + Nicotinamide adenine dinucleotide  (cytoplasm)
   Genes: 585517.3.peg.890

9. 6-methyl-heptanoyl-ACPmalonyl-[acyl-carrier-protein] C-acyltransferase (decarboxylating), EC 2.3.1.41
   6-methyl-heptanoyl-ACP + proton + Malonyl-[acyl-carrier protein] -> 8-methyl-3-oxo-nonanoyl-ACP + acyl carrier protein + Carbon dioxide  (cytoplasm)
   Genes: 585517.3.peg.896 and 585517.3.peg.900

10. 8-methyl-3-oxo-nonanoyl-ACPNADP+ oxidoreductase, EC 1.1.1.100
   8-methyl-3-oxo-nonanoyl-ACP + proton + Nicotinamide adenine dinucleotide phosphate - reduced <-> 8-methyl-3-hydroxy-nonanoyl-ACP + Nicotinamide adenine dinucleotide phosphate  (cytoplasm)
   Genes: 585517.3.peg.897

11. 8-methyl-3-hydroxy-nonanoyl-ACP hydro-lyase, EC 4.2.1.59
   8-methyl-3-hydroxy-nonanoyl-ACP -> 8-methyl-trans-non-2-enoyl-ACP + Water  (cytoplasm)
   Genes: 585517.3.peg.894 or 585517.3.peg.902

12. 8-methyl-trans-non-2-enoyl-ACPNAD+ oxidoreductase (A-specific), EC 1.3.1.9
   8-methyl-trans-non-2-enoyl-ACP + proton + Nicotinamide adenine dinucleotide - reduced -> 8-methyl-nonanoyl-ACP + Nicotinamide adenine dinucleotide  (cytoplasm)
   Genes: 585517.3.peg.890

13. 8-methyl-nonanoyl-ACPmalonyl-[acyl-carrier-protein] C-acyltransferase (decarboxylating), EC 2.3.1.41
   8-methyl-nonanoyl-ACP + proton + Malonyl-[acyl-carrier protein] -> 10-methyl-3-oxo-undecanoyl-ACP + acyl carrier protein + Carbon dioxide  (cytoplasm)
   Genes: 585517.3.peg.896 and 585517.3.peg.900

14. 10-methyl-3-oxo-undecanoyl-ACPNADP+ oxidoreductase, EC 1.1.1.100
   10-methyl-3-oxo-undecanoyl-ACP + proton + Nicotinamide adenine dinucleotide phosphate - reduced <-> 10-methyl-3-hydroxy-undecanoyl-ACP + Nicotinamide adenine dinucleotide phosphate  (cytoplasm)
   Genes: 585517.3.peg.897

15. 10-methyl-3-hydroxy-undecanoyl-ACP hydro-lyase, EC 4.2.1.59
   10-methyl-3-hydroxy-undecanoyl-ACP -> 10-methyl-trans-undec-2-enoyl-ACP + Water  (cytoplasm)
   Genes: 585517.3.peg.894 or 585517.3.peg.902

16. 10-methyl-trans-undec-2-enoyl-ACPNAD+ oxidoreductase (A-specific), EC 1.3.1.9
   10-methyl-trans-undec-2-enoyl-ACP + proton + Nicotinamide adenine dinucleotide - reduced -> 10-methyl-undecanoyl-ACP + Nicotinamide adenine dinucleotide  (cytoplasm)
   Genes: 585517.3.peg.890

17. 10-methyl-undecanoyl-ACPmalonyl-[acyl-carrier-protein] C-acyltransferase (decarboxylating), EC 2.3.1.41
   10-methyl-undecanoyl-ACP + proton + Malonyl-[acyl-carrier protein] -> 12-methyl-3-oxo-tridecanoyl-ACP + acyl carrier protein + Carbon dioxide  (cytoplasm)
   Genes: 585517.3.peg.896 and 585517.3.peg.900

18. 12-methyl-3-oxo-tridecanoyl-ACPNADP+ oxidoreductase, EC 1.1.1.100
   12-methyl-3-oxo-tridecanoyl-ACP + proton + Nicotinamide adenine dinucleotide phosphate - reduced <-> 12-methyl-3-hydroxy-tridecanoyl-ACP + Nicotinamide adenine dinucleotide phosphate  (cytoplasm)
   Genes: 585517.3.peg.897

19. 12-methyl-3-hydroxy-tridecanoyl-ACP hydro-lyase, EC 4.2.1.59
   12-methyl-3-hydroxy-tridecanoyl-ACP -> 12-methyl-trans-tridec-2-enoyl-ACP + Water  (cytoplasm)
   Genes: 585517.3.peg.894 or 585517.3.peg.902

20. 12-methyl-trans-tridec-2-enoyl-ACPNAD+ oxidoreductase (A-specific), EC 1.3.1.9
   12-methyl-trans-tridec-2-enoyl-ACP + proton + Nicotinamide adenine dinucleotide - reduced -> 12-methyl-tridecanoyl-ACP + Nicotinamide adenine dinucleotide  (cytoplasm)
   Genes: 585517.3.peg.890

21. 12-methyl-tridecanoyl-ACPmalonyl-[acyl-carrier-protein] C-acyltransferase (decarboxylating), EC 2.3.1.41
   12-methyl-tridecanoyl-ACP + proton + Malonyl-[acyl-carrier protein] -> 14-methyl-3-oxo-pentadecanoyl-ACP + acyl carrier protein + Carbon dioxide  (cytoplasm)
   Genes: 585517.3.peg.896 and 585517.3.peg.900

22. 14-methyl-3-oxo-pentadecanoyl-ACPNADP+ oxidoreductase, EC 1.1.1.100
   14-methyl-3-oxo-pentadecanoyl-ACP + proton + Nicotinamide adenine dinucleotide phosphate - reduced <-> 14-methyl-3-hydroxy-pentadecanoyl-ACP + Nicotinamide adenine dinucleotide phosphate  (cytoplasm)
   Genes: 585517.3.peg.897

23. 14-methyl-3-hydroxy-pentadecanoyl-ACP hydro-lyase, EC 4.2.1.59
   14-methyl-3-hydroxy-pentadecanoyl-ACP -> 14-methyl-trans-pentadec-2-enoyl-ACP + Water  (cytoplasm)
   Genes: 585517.3.peg.894 or 585517.3.peg.902

24. 14-methyl-trans-pentadec-2-enoyl-ACPNAD+ oxidoreductase (A-specific), EC 1.3.1.9
   14-methyl-trans-pentadec-2-enoyl-ACP + proton + Nicotinamide adenine dinucleotide - reduced -> 14-methyl-pentadecanoyl-ACP + Nicotinamide adenine dinucleotide  (cytoplasm)
   Genes: 585517.3.peg.890

25. 3-methylbutanoyl-ACPmalonyl-[acyl-carrier-protein] C-acyltransferase (decarboxylating), EC 2.3.1.41
   3-methylbutanoyl-ACP,isovaleryl-ACP + proton + Malonyl-[acyl-carrier protein] -> 5-methyl-3-oxo-hexanoyl-ACP + acyl carrier protein + Carbon dioxide  (cytoplasm)
   Genes: 585517.3.peg.896 and 585517.3.peg.900

26. 5-methyl-3-oxo-hexanoyl-ACPNADP+ oxidoreductase, EC 1.1.1.100
   5-methyl-3-oxo-hexanoyl-ACP + proton + Nicotinamide adenine dinucleotide phosphate - reduced <-> 5-methyl-3-hydroxy-hexanoyl-ACP + Nicotinamide adenine dinucleotide phosphate  (cytoplasm)
   Genes: 585517.3.peg.897

27. 5-methyl-3-hydroxy-hexanoyl-ACP hydro-lyase, EC 4.2.1.59
   5-methyl-3-hydroxy-hexanoyl-ACP -> 5-methyl-trans-hex-2-enoyl-ACP + Water  (cytoplasm)
   Genes: 585517.3.peg.894 or 585517.3.peg.902

28. 5-methyl-trans-hex-2-enoyl-ACPNAD+ oxidoreductase (A-specific), EC 1.3.1.9
   5-methyl-trans-hex-2-enoyl-ACP + proton + Nicotinamide adenine dinucleotide - reduced -> 5-methyl-hexanoyl-ACP + Nicotinamide adenine dinucleotide  (cytoplasm)
   Genes: 585517.3.peg.890

29. 5-methyl-hexanoyl-ACPmalonyl-[acyl-carrier-protein] C-acyltransferase (decarboxylating), EC 2.3.1.41
   5-methyl-hexanoyl-ACP + proton + Malonyl-[acyl-carrier protein] -> 7-methyl-3-oxo-octanoyl-ACP + acyl carrier protein + Carbon dioxide  (cytoplasm)
   Genes: 585517.3.peg.896 and 585517.3.peg.900

30. 7-methyl-3-oxo-octanoyl-ACPNADP+ oxidoreductase, EC 1.1.1.100
   7-methyl-3-oxo-octanoyl-ACP + proton + Nicotinamide adenine dinucleotide phosphate - reduced <-> 7-methyl-3-hydroxy-octanoyl-ACP + Nicotinamide adenine dinucleotide phosphate  (cytoplasm)
   Genes: 585517.3.peg.897

31. 7-methyl-3-hydroxy-octanoyl-ACP hydro-lyase, EC 4.2.1.59
   7-methyl-3-hydroxy-octanoyl-ACP -> 7-methyl-trans-oct-2-enoyl-ACP + Water  (cytoplasm)
   Genes: 585517.3.peg.894 or 585517.3.peg.902

32. 7-methyl-trans-oct-2-enoyl-ACPNAD+ oxidoreductase (A-specific), EC 1.3.1.9
   7-methyl-trans-oct-2-enoyl-ACP + proton + Nicotinamide adenine dinucleotide - reduced -> 7-methyl-octanoyl-ACP + Nicotinamide adenine dinucleotide  (cytoplasm)
   Genes: 585517.3.peg.890

33. 7-methyl-octanoyl-ACPmalonyl-[acyl-carrier-protein] C-acyltransferase (decarboxylating), EC 2.3.1.41
   7-methyl-octanoyl-ACP + proton + Malonyl-[acyl-carrier protein] -> 9-methyl-3-oxo-decanoyl-ACP + acyl carrier protein + Carbon dioxide  (cytoplasm)
   Genes: 585517.3.peg.896 and 585517.3.peg.900

34. 9-methyl-3-oxo-decanoyl-ACPNADP+ oxidoreductase, EC 1.1.1.100
   9-methyl-3-oxo-decanoyl-ACP + proton + Nicotinamide adenine dinucleotide phosphate - reduced <-> 9-methyl-3-hydroxy-decanoyl-ACP + Nicotinamide adenine dinucleotide phosphate  (cytoplasm)
   Genes: 585517.3.peg.897

35. 9-methyl-3-hydroxy-decanoyl-ACP hydro-lyase, EC 4.2.1.59
   9-methyl-3-hydroxy-decanoyl-ACP -> 9-methyl-trans-dec-2-enoyl-ACP + Water  (cytoplasm)
   Genes: 585517.3.peg.894 or 585517.3.peg.902

36. 9-methyl-trans-dec-2-enoyl-ACPNAD+ oxidoreductase (A-specific), EC 1.3.1.9
   9-methyl-trans-dec-2-enoyl-ACP + proton + Nicotinamide adenine dinucleotide - reduced -> 9-methyl-decanoyl-ACP + Nicotinamide adenine dinucleotide  (cytoplasm)
   Genes: 585517.3.peg.890

37. 9-methyl-decanoyl-ACPmalonyl-[acyl-carrier-protein] C-acyltransferase (decarboxylating), EC 2.3.1.41
   9-methyl-decanoyl-ACP + proton + Malonyl-[acyl-carrier protein] -> 11-methyl-3-oxo-dodecanoyl-ACP + acyl carrier protein + Carbon dioxide  (cytoplasm)
   Genes: 585517.3.peg.896 and 585517.3.peg.900

38. 11-methyl-3-oxo-dodecanoyl-ACPNADP+ oxidoreductase, EC 1.1.1.100
   11-methyl-3-oxo-dodecanoyl-ACP + proton + Nicotinamide adenine dinucleotide phosphate - reduced <-> 11-methyl-3-hydroxy-dodecanoyl-ACP + Nicotinamide adenine dinucleotide phosphate  (cytoplasm)
   Genes: 585517.3.peg.897

39. 11-methyl-3-hydroxy-dodecanoyl-ACP hydro-lyase, EC 4.2.1.59
   11-methyl-3-hydroxy-dodecanoyl-ACP -> 11-methyl-trans-dodec-2-enoyl-ACP + Water  (cytoplasm)
   Genes: 585517.3.peg.894 or 585517.3.peg.902

40. 11-methyl-trans-dodec-2-enoyl-ACPNAD+ oxidoreductase (A-specific), EC 1.3.1.9
   11-methyl-trans-dodec-2-enoyl-ACP + proton + Nicotinamide adenine dinucleotide - reduced -> 11-methyl-dodecanoyl-ACP + Nicotinamide adenine dinucleotide  (cytoplasm)
   Genes: 585517.3.peg.890

41. 11-methyl-dodecanoyl-ACPmalonyl-[acyl-carrier-protein] C-acyltransferase (decarboxylating), EC 2.3.1.41
   11-methyl-dodecanoyl-ACP + proton + Malonyl-[acyl-carrier protein] -> 13-methyl-3-oxo-tetra-decanoyl-ACP + acyl carrier protein + Carbon dioxide  (cytoplasm)
   Genes: 585517.3.peg.896 and 585517.3.peg.900

42. 13-methyl-3-oxo-tetra-decanoyl-ACPNADP+ oxidoreductase, EC 1.1.1.100
   13-methyl-3-oxo-tetra-decanoyl-ACP + proton + Nicotinamide adenine dinucleotide phosphate - reduced <-> 13-methyl-3-hydroxy-tetra-decanoyl-ACP + Nicotinamide adenine dinucleotide phosphate  (cytoplasm)
   Genes: 585517.3.peg.897

43. 13-methyl-3-hydroxy-tetra-decanoyl-ACP hydro-lyase, EC 4.2.1.59
   13-methyl-3-hydroxy-tetra-decanoyl-ACP -> 13-methyl-trans-tetra-dec-2-enoyl-ACP + Water  (cytoplasm)
   Genes: 585517.3.peg.894 or 585517.3.peg.902

44. 13-methyl-trans-tetra-dec-2-enoyl-ACPNAD+ oxidoreductase (A-specific), EC 1.3.1.9
   13-methyl-trans-tetra-dec-2-enoyl-ACP + proton + Nicotinamide adenine dinucleotide - reduced -> 13-methyl-tetra-decanoyl-ACP + Nicotinamide adenine dinucleotide  (cytoplasm)
   Genes: 585517.3.peg.890

45. 13-methyl-tetra-decanoyl-ACPmalonyl-[acyl-carrier-protein] C-acyltransferase (decarboxylating), EC 2.3.1.41
   13-methyl-tetra-decanoyl-ACP + proton + Malonyl-[acyl-carrier protein] -> 15-methyl-3-oxo-hexa-decanoyl-ACP + acyl carrier protein + Carbon dioxide  (cytoplasm)
   Genes: 585517.3.peg.896 and 585517.3.peg.900

46. 15-methyl-3-oxo-hexa-decanoyl-ACPNADP+ oxidoreductase, EC 1.1.1.100
   15-methyl-3-oxo-hexa-decanoyl-ACP + proton + Nicotinamide adenine dinucleotide phosphate - reduced <-> 15-methyl-3-hydroxy-hexa-decanoyl-ACP + Nicotinamide adenine dinucleotide phosphate  (cytoplasm)
   Genes: 585517.3.peg.897

47. 15-methyl-3-hydroxy-hexa-decanoyl-ACP hydro-lyase, EC 4.2.1.59
   15-methyl-3-hydroxy-hexa-decanoyl-ACP -> 15-methyl-trans-hexa-dec-2-enoyl-ACP + Water  (cytoplasm)
   Genes: 585517.3.peg.894 or 585517.3.peg.902

48. 15-methyl-trans-hexa-dec-2-enoyl-ACPNAD+ oxidoreductase (A-specific), EC 1.3.1.9
   15-methyl-trans-hexa-dec-2-enoyl-ACP + proton + Nicotinamide adenine dinucleotide - reduced -> 15-methyl-hexa-decanoyl-ACP + Nicotinamide adenine dinucleotide  (cytoplasm)
   Genes: 585517.3.peg.890

49. 4-methyl-3-oxo-hexanoyl-ACPmalonyl-[acyl-carrier-protein] C-acyltransferase (decarboxylating), EC 2.3.1.41
   2-methylbutanoyl-ACP,2-methylbutyryl-ACP + proton + Malonyl-[acyl-carrier protein] -> 4-methyl-3-oxo-hexanoyl-ACP + acyl carrier protein + Carbon dioxide  (cytoplasm)
   Genes: 585517.3.peg.896 and 585517.3.peg.900

50. 4-methyl-3-oxo-hexanoyl-ACPNADP+ oxidoreductase, EC 1.1.1.100
   4-methyl-3-oxo-hexanoyl-ACP + proton + Nicotinamide adenine dinucleotide phosphate - reduced <-> 4-methyl-3-hydroxy-hexanoyl-ACP + Nicotinamide adenine dinucleotide phosphate  (cytoplasm)
   Genes: 585517.3.peg.897

51. 4-methyl-3-hydroxy-hexanoyl-ACP hydro-lyase, EC 4.2.1.59
   4-methyl-3-hydroxy-hexanoyl-ACP -> 4-methyl-trans-hex-2-enoyl-ACP + Water  (cytoplasm)
   Genes: 585517.3.peg.894 or 585517.3.peg.902

52. 4-methyl-trans-hex-2-enoyl-ACPNAD+ oxidoreductase (A-specific), EC 1.3.1.9
   4-methyl-trans-hex-2-enoyl-ACP + proton + Nicotinamide adenine dinucleotide - reduced -> 4-methyl-hexanoyl-ACP + Nicotinamide adenine dinucleotide  (cytoplasm)
   Genes: 585517.3.peg.890

53. 4-methyl-hexanoyl-ACPmalonyl-[acyl-carrier-protein] C-acyltransferase (decarboxylating), EC 2.3.1.41
   4-methyl-hexanoyl-ACP + proton + Malonyl-[acyl-carrier protein] -> 6-methyl-3-oxo-octanoyl-ACP + acyl carrier protein + Carbon dioxide  (cytoplasm)
   Genes: 585517.3.peg.896 and 585517.3.peg.900

54. 6-methyl-3-oxo-octanoyl-ACPNADP+ oxidoreductase, EC 1.1.1.100
   6-methyl-3-oxo-octanoyl-ACP + proton + Nicotinamide adenine dinucleotide phosphate - reduced <-> 6-methyl-3-hydroxy-octanoyl-ACP + Nicotinamide adenine dinucleotide phosphate  (cytoplasm)
   Genes: 585517.3.peg.897

55. 6-methyl-3-hydroxy-octanoyl-ACP hydro-lyase, EC 4.2.1.59
   6-methyl-3-hydroxy-octanoyl-ACP -> 6-methyl-trans-oct-2-enoyl-ACP + Water  (cytoplasm)
   Genes: 585517.3.peg.894 or 585517.3.peg.902

56. 6-methyl-trans-oct-2-enoyl-ACPNAD+ oxidoreductase (A-specific), EC 1.3.1.9
   6-methyl-trans-oct-2-enoyl-ACP + proton + Nicotinamide adenine dinucleotide - reduced -> 6-methyl-octanoyl-ACP + Nicotinamide adenine dinucleotide  (cytoplasm)
   Genes: 585517.3.peg.890

57. 6-methyl-octanoyl-ACPmalonyl-[acyl-carrier-protein] C-acyltransferase (decarboxylating), EC 2.3.1.41
   6-methyl-octanoyl-ACP + proton + Malonyl-[acyl-carrier protein] -> 8-methyl-3-oxo-decanoyl-ACP + acyl carrier protein + Carbon dioxide  (cytoplasm)
   Genes: 585517.3.peg.896 and 585517.3.peg.900

58. 8-methyl-3-oxo-decanoyl-ACPNADP+ oxidoreductase, EC 1.1.1.100
   8-methyl-3-oxo-decanoyl-ACP + proton + Nicotinamide adenine dinucleotide phosphate - reduced <-> 8-methyl-3-hydroxy-decanoyl-ACP + Nicotinamide adenine dinucleotide phosphate  (cytoplasm)
   Genes: 585517.3.peg.897

59. 8-methyl-3-hydroxy-decanoyl-ACP hydro-lyase, EC 4.2.1.59
   8-methyl-3-hydroxy-decanoyl-ACP -> 8-methyl-trans-dec-2-enoyl-ACP + Water  (cytoplasm)
   Genes: 585517.3.peg.894 or 585517.3.peg.902

60. 8-methyl-trans-dec-2-enoyl-ACPNAD+ oxidoreductase (A-specific), EC 1.3.1.9
   8-methyl-trans-dec-2-enoyl-ACP + proton + Nicotinamide adenine dinucleotide - reduced -> 8-methyl-decanoyl-ACP + Nicotinamide adenine dinucleotide  (cytoplasm)
   Genes: 585517.3.peg.890

61. 8-methyl-decanoyl-ACPmalonyl-[acyl-carrier-protein] C-acyltransferase (decarboxylating), EC 2.3.1.41
   8-methyl-decanoyl-ACP + proton + Malonyl-[acyl-carrier protein] -> 10-methyl-3-oxo-dodecanoyl-ACP + acyl carrier protein + Carbon dioxide  (cytoplasm)
   Genes: 585517.3.peg.896 and 585517.3.peg.900

62. 10-methyl-3-oxo-dodecanoyl-ACPNADP+ oxidoreductase, EC 1.1.1.100
   10-methyl-3-oxo-dodecanoyl-ACP + proton + Nicotinamide adenine dinucleotide phosphate - reduced <-> 10-methyl-3-hydroxy-dodecanoyl-ACP + Nicotinamide adenine dinucleotide phosphate  (cytoplasm)
   Genes: 585517.3.peg.897

63. 10-methyl-3-hydroxy-dodecanoyl-ACP hydro-lyase, EC 4.2.1.59
   10-methyl-3-hydroxy-dodecanoyl-ACP -> 10-methyl-trans-dodec-2-enoyl-ACP + Water  (cytoplasm)
   Genes: 585517.3.peg.894 or 585517.3.peg.902

64. 10-methyl-trans-dodec-2-enoyl-ACPNAD+ oxidoreductase (A-specific), EC 1.3.1.9
   10-methyl-trans-dodec-2-enoyl-ACP + proton + Nicotinamide adenine dinucleotide - reduced -> 10-methyl-dodecanoyl-ACP + Nicotinamide adenine dinucleotide  (cytoplasm)
   Genes: 585517.3.peg.890

65. 10-methyl-dodecanoyl-ACPmalonyl-[acyl-carrier-protein] C-acyltransferase (decarboxylating), EC 2.3.1.41
   10-methyl-dodecanoyl-ACP + proton + Malonyl-[acyl-carrier protein] -> 12-methyl-3-oxo-tetra-decanoyl-ACP + acyl carrier protein + Carbon dioxide  (cytoplasm)
   Genes: 585517.3.peg.896 and 585517.3.peg.900

66. 12-methyl-3-oxo-tetra-decanoyl-ACPNADP+ oxidoreductase, EC 1.1.1.100
   12-methyl-3-oxo-tetra-decanoyl-ACP + proton + Nicotinamide adenine dinucleotide phosphate - reduced <-> 12-methyl-3-hydroxy-tetra-decanoyl-ACP + Nicotinamide adenine dinucleotide phosphate  (cytoplasm)
   Genes: 585517.3.peg.897

67. 12-methyl-3-hydroxy-tetra-decanoyl-ACP hydro-lyase, EC 4.2.1.59
   12-methyl-3-hydroxy-tetra-decanoyl-ACP -> 12-methyl-trans-tetra-dec-2-enoyl-ACP + Water  (cytoplasm)
   Genes: 585517.3.peg.894 or 585517.3.peg.902

68. 12-methyl-trans-tetra-dec-2-enoyl-ACPNAD+ oxidoreductase (A-specific), EC 1.3.1.9
   12-methyl-trans-tetra-dec-2-enoyl-ACP + proton + Nicotinamide adenine dinucleotide - reduced -> 12-methyl-tetra-decanoyl-ACP + Nicotinamide adenine dinucleotide  (cytoplasm)
   Genes: 585517.3.peg.890

69. 12-methyl-tetra-decanoyl-ACPmalonyl-[acyl-carrier-protein] C-acyltransferase (decarboxylating), EC 2.3.1.41
   12-methyl-tetra-decanoyl-ACP + proton + Malonyl-[acyl-carrier protein] -> 14-methyl-3-oxo-hexa-decanoyl-ACP + acyl carrier protein + Carbon dioxide  (cytoplasm)
   Genes: 585517.3.peg.896 and 585517.3.peg.900

70. 14-methyl-3-oxo-hexa-decanoyl-ACPNADP+ oxidoreductase, EC 1.1.1.100
   14-methyl-3-oxo-hexa-decanoyl-ACP + proton + Nicotinamide adenine dinucleotide phosphate - reduced <-> 14-methyl-3-hydroxy-hexa-decanoyl-ACP + Nicotinamide adenine dinucleotide phosphate  (cytoplasm)
   Genes: 585517.3.peg.897

71. 14-methyl-3-hydroxy-hexa-decanoyl-ACP hydro-lyase, EC 4.2.1.59
   14-methyl-3-hydroxy-hexa-decanoyl-ACP -> 14-methyl-trans-hexa-dec-2-enoyl-ACP + Water  (cytoplasm)
   Genes: 585517.3.peg.894 or 585517.3.peg.902

72. 14-methyl-trans-hexa-dec-2-enoyl-ACPNAD+ oxidoreductase (A-specific), EC 1.3.1.9
   14-methyl-trans-hexa-dec-2-enoyl-ACP + proton + Nicotinamide adenine dinucleotide - reduced -> 14-methyl-hexa-decanoyl-ACP + Nicotinamide adenine dinucleotide  (cytoplasm)
   Genes: 585517.3.peg.890

73. 3-hydroxyacyl-CoA dehydrogenase (acetoacetyl-CoA), EC 1.1.1.35
   Acetoacetyl-CoA + proton + Nicotinamide adenine dinucleotide - reduced <-> (S)-3-hydroxybutanoyl-CoA(4-) + Nicotinamide adenine dinucleotide  (cytoplasm)
   Genes: 585517.3.peg.506

74. 3-hydroxyacyl-CoA dehydrogenase (3-oxohexanoyl-CoA), EC 1.1.1.35
   3-Oxohexanoyl-CoA + proton + Nicotinamide adenine dinucleotide - reduced <-> (S)-3-Hydroxyhexanoyl-CoA + Nicotinamide adenine dinucleotide  (cytoplasm)
   Genes: 585517.3.peg.506

75. 3-hydroxyacyl-CoA dehydrogenase (3-oxooctanoyl-CoA), EC 1.1.1.35
   3-Oxooctanoyl-CoA + proton + Nicotinamide adenine dinucleotide - reduced <-> (S)-3-Hydroxyoctanoyl-CoA + Nicotinamide adenine dinucleotide  (cytoplasm)
   Genes: 585517.3.peg.506

76. 3-hydroxyacyl-CoA dehydrogenase (3-oxodecanoyl-CoA), EC 1.1.1.35
   3-Oxodecanoyl-CoA + proton + Nicotinamide adenine dinucleotide - reduced <-> (S)-3-Hydroxydecanoyl-CoA + Nicotinamide adenine dinucleotide  (cytoplasm)
   Genes: 585517.3.peg.506

77. 3-hydroxyacyl-CoA dehydrogenase (3-oxododecanoyl-CoA), EC 1.1.1.35
   3-Oxododecanoyl-CoA + proton + Nicotinamide adenine dinucleotide - reduced <-> (S)-3-Hydroxydodecanoyl-CoA + Nicotinamide adenine dinucleotide  (cytoplasm)
   Genes: 585517.3.peg.506

78. 3-hydroxyacyl-CoA dehydrogenase (3-oxotetradecanoyl-CoA), EC 1.1.1.35
   3-Oxotetradecanoyl-CoA + proton + Nicotinamide adenine dinucleotide - reduced <-> (S)-3-Hydroxytetradecanoyl-CoA + Nicotinamide adenine dinucleotide  (cytoplasm)
   Genes: 585517.3.peg.506

79. 3-hydroxyacyl-CoA dehydrogenase (3-oxohexadecanoyl-CoA), EC 1.1.1.35
   3-oxopalmitoyl-CoA(4-) + proton + Nicotinamide adenine dinucleotide - reduced <-> (S)-3-Hydroxyhexadecanoyl-CoA + Nicotinamide adenine dinucleotide  (cytoplasm)
   Genes: 585517.3.peg.506

80. 3-hydroxyacyl-CoA dehydrogenase (2-Methylacetoacetyl-CoA), EC 1.1.1.35
   (2S,3S)-3-hydroxy-2-methylbutanoyl-CoA(4-) + Nicotinamide adenine dinucleotide <-> 2-methylacetoacetyl-CoA(4-) + proton + Nicotinamide adenine dinucleotide - reduced  (cytoplasm)
   Genes: 585517.3.peg.506

81. 3-hydroxyadipyl-CoA dehydrogenase (NADH), EC 1.1.1.35
   (3S)-3-Hydroxyadipyl-CoA + Nicotinamide adenine dinucleotide -> proton + Nicotinamide adenine dinucleotide - reduced + 3-Oxoadipyl-CoA  (cytoplasm)
   Genes: 585517.3.peg.506

82. beta-ketoacyl-ACP synthase, EC 2.3.1.41
   Acetyl-ACP + proton + Malonyl-[acyl-carrier protein] -> acyl carrier protein + Acetoacetyl-ACP + Carbon dioxide  (cytoplasm)
   Genes: 585517.3.peg.896 and 585517.3.peg.900

83. 3-oxoacyl-[acyl-carrier-protein] reductase (n-C4:0), EC 1.1.1.100
   Acetoacetyl-ACP + proton + Nicotinamide adenine dinucleotide phosphate - reduced <-> (3R)-3-Hydroxyacyl-[acyl-carrier protein] + Nicotinamide adenine dinucleotide phosphate  (cytoplasm)
   Genes: 585517.3.peg.897

84. 3-hydroxyacyl-[acyl-carrier-protein] dehydratase (n-C4:0), EC 4.2.1.59
   (3R)-3-Hydroxyacyl-[acyl-carrier protein] -> But-2-enoyl-[acyl-carrier protein] + Water  (cytoplasm)
   Genes: 585517.3.peg.894 or 585517.3.peg.902

85. enoyl-[acyl-carrier-protein] reductase (NADH) (n-C4:0), EC 1.3.1.9
   But-2-enoyl-[acyl-carrier protein] + proton + Nicotinamide adenine dinucleotide - reduced -> Butyryl-ACP (n-C4:0ACP) + Nicotinamide adenine dinucleotide  (cytoplasm)
   Genes: 585517.3.peg.890

86. 3-oxoacyl-[acyl-carrier-protein] synthase (n-C6:0), EC 2.3.1.41
   Butyryl-ACP (n-C4:0ACP) + proton + Malonyl-[acyl-carrier protein] -> 3-Oxohexanoyl-[acyl-carrier protein] + acyl carrier protein + Carbon dioxide  (cytoplasm)
   Genes: 585517.3.peg.896 and 585517.3.peg.900

87. 3-oxoacyl-[acyl-carrier-protein] reductase (n-C6:0), EC 1.1.1.100
   3-Oxohexanoyl-[acyl-carrier protein] + proton + Nicotinamide adenine dinucleotide phosphate - reduced <-> (R)-3-Hydroxyhexanoyl-[acyl-carrier protein] + Nicotinamide adenine dinucleotide phosphate  (cytoplasm)
   Genes: 585517.3.peg.897

88. 3-hydroxyacyl-[acyl-carrier-protein] dehydratase (n-C6:0), EC 4.2.1.59
   (R)-3-Hydroxyhexanoyl-[acyl-carrier protein] -> Water + trans-Hex-2-enoyl-[acyl-carrier protein]  (cytoplasm)
   Genes: 585517.3.peg.894 or 585517.3.peg.902

89. enoyl-[acyl-carrier-protein] reductase (NADH) (n-C6:0), EC 1.3.1.9
   proton + Nicotinamide adenine dinucleotide - reduced + trans-Hex-2-enoyl-[acyl-carrier protein] -> Hexanoyl-ACP (n-C6:0ACP) + Nicotinamide adenine dinucleotide  (cytoplasm)
   Genes: 585517.3.peg.890

90. 3-oxoacyl-[acyl-carrier-protein] synthase (n-C8:0), EC 2.3.1.41
   proton + Hexanoyl-ACP (n-C6:0ACP) + Malonyl-[acyl-carrier protein] -> 3-Oxooctanoyl-[acyl-carrier protein] + acyl carrier protein + Carbon dioxide  (cytoplasm)
   Genes: 585517.3.peg.896 and 585517.3.peg.900

91. 3-oxoacyl-[acyl-carrier-protein] reductase (n-C8:0), EC 1.1.1.100
   3-Oxooctanoyl-[acyl-carrier protein] + proton + Nicotinamide adenine dinucleotide phosphate - reduced <-> (R)-3-Hydroxyoctanoyl-[acyl-carrier protein] + Nicotinamide adenine dinucleotide phosphate  (cytoplasm)
   Genes: 585517.3.peg.897

92. 3-hydroxyacyl-[acyl-carrier-protein] dehydratase (n-C8:0), EC 4.2.1.59
   (R)-3-Hydroxyoctanoyl-[acyl-carrier protein] -> Water + trans-Oct-2-enoyl-[acyl-carrier protein]  (cytoplasm)
   Genes: 585517.3.peg.894 or 585517.3.peg.902

93. enoyl-[acyl-carrier-protein] reductase (NADH) (n-C8:0), EC 1.3.1.9
   proton + Nicotinamide adenine dinucleotide - reduced + trans-Oct-2-enoyl-[acyl-carrier protein] -> Nicotinamide adenine dinucleotide + Octanoyl-ACP (n-C8:0ACP)  (cytoplasm)
   Genes: 585517.3.peg.890

94. 3-oxoacyl-[acyl-carrier-protein] synthase (n-C10:0), EC 2.3.1.41
   proton + Malonyl-[acyl-carrier protein] + Octanoyl-ACP (n-C8:0ACP) -> 3-Oxodecanoyl-[acyl-carrier protein] + acyl carrier protein + Carbon dioxide  (cytoplasm)
   Genes: 585517.3.peg.896 and 585517.3.peg.900

95. 3-oxoacyl-[acyl-carrier-protein] reductase (n-C10:0), EC 1.1.1.100
   3-Oxodecanoyl-[acyl-carrier protein] + proton + Nicotinamide adenine dinucleotide phosphate - reduced <-> (R)-3-Hydroxydecanoyl-[acyl-carrier protein] + Nicotinamide adenine dinucleotide phosphate  (cytoplasm)
   Genes: 585517.3.peg.897

96. 3-hydroxyacyl-[acyl-carrier-protein] dehydratase (n-C10:0), EC 4.2.1.59
   (R)-3-Hydroxydecanoyl-[acyl-carrier protein] -> Water + trans-Dec-2-enoyl-[acyl-carrier protein]  (cytoplasm)
   Genes: 585517.3.peg.894 or 585517.3.peg.902

97. enoyl-[acyl-carrier-protein] reductase (NADH) (n-C10:0), EC 1.3.1.9
   proton + Nicotinamide adenine dinucleotide - reduced + trans-Dec-2-enoyl-[acyl-carrier protein] -> Decanoyl-ACP (n-C10:0ACP) + Nicotinamide adenine dinucleotide  (cytoplasm)
   Genes: 585517.3.peg.890

98. 3-oxoacyl-[acyl-carrier-protein] synthase (n-C12:0), EC 2.3.1.41
   Decanoyl-ACP (n-C10:0ACP) + proton + Malonyl-[acyl-carrier protein] -> 3-Oxododecanoyl-[acyl-carrier protein] + acyl carrier protein + Carbon dioxide  (cytoplasm)
   Genes: 585517.3.peg.896 and 585517.3.peg.900

99. 3-oxoacyl-[acyl-carrier-protein] reductase (n-C12:0), EC 1.1.1.100
   3-Oxododecanoyl-[acyl-carrier protein] + proton + Nicotinamide adenine dinucleotide phosphate - reduced <-> (R)-3-Hydroxydodecanoyl-[acyl-carrier protein] + Nicotinamide adenine dinucleotide phosphate  (cytoplasm)
   Genes: 585517.3.peg.897

100. 3-hydroxyacyl-[acyl-carrier-protein] dehydratase (n-C12:0), EC 4.2.1.59
   (R)-3-Hydroxydodecanoyl-[acyl-carrier protein] -> Water + trans-Dodec-2-enoyl-[acyl-carrier protein]  (cytoplasm)
   Genes: 585517.3.peg.894 or 585517.3.peg.902

101. enoyl-[acyl-carrier-protein] reductase (NADH) (n-C12:0), EC 1.3.1.9
   proton + Nicotinamide adenine dinucleotide - reduced + trans-Dodec-2-enoyl-[acyl-carrier protein] -> Dodecanoyl-ACP (n-C12:0ACP) + Nicotinamide adenine dinucleotide  (cytoplasm)
   Genes: 585517.3.peg.890

102. 3-oxoacyl-[acyl-carrier-protein] synthase (n-C14:0), EC 2.3.1.41
   Dodecanoyl-ACP (n-C12:0ACP) + proton + Malonyl-[acyl-carrier protein] -> 3-Oxotetradecanoyl-[acyl-carrier protein] + acyl carrier protein + Carbon dioxide  (cytoplasm)
   Genes: 585517.3.peg.896 and 585517.3.peg.900

103. 3-oxoacyl-[acyl-carrier-protein] reductase (n-C14:0), EC 1.1.1.100
   3-Oxotetradecanoyl-[acyl-carrier protein] + proton + Nicotinamide adenine dinucleotide phosphate - reduced <-> (R)-3-Hydroxytetradecanoyl-[acyl-carrier protein] + Nicotinamide adenine dinucleotide phosphate  (cytoplasm)
   Genes: 585517.3.peg.897

104. 3-hydroxyacyl-[acyl-carrier-protein] dehydratase (n-C14:0), EC 4.2.1.59
   (R)-3-Hydroxytetradecanoyl-[acyl-carrier protein] -> Water + trans-Tetradec-2-enoyl-[acyl-carrier protein]  (cytoplasm)
   Genes: 585517.3.peg.894 or 585517.3.peg.902

105. enoyl-[acyl-carrier-protein] reductase (NADH) (n-C14:0), EC 1.3.1.9
   proton + Nicotinamide adenine dinucleotide - reduced + trans-Tetradec-2-enoyl-[acyl-carrier protein] -> Myristoyl-ACP (n-C14:0ACP) + Nicotinamide adenine dinucleotide  (cytoplasm)
   Genes: 585517.3.peg.890

106. 3-oxoacyl-[acyl-carrier-protein] synthase (n-C16:0), EC 2.3.1.41
   proton + Malonyl-[acyl-carrier protein] + Myristoyl-ACP (n-C14:0ACP) -> 3-Oxohexadecanoyl-[acyl-carrier protein] + acyl carrier protein + Carbon dioxide  (cytoplasm)
   Genes: 585517.3.peg.896 and 585517.3.peg.900

107. 3-oxoacyl-[acyl-carrier-protein] reductase (n-C16:0), EC 1.1.1.100
   3-Oxohexadecanoyl-[acyl-carrier protein] + proton + Nicotinamide adenine dinucleotide phosphate - reduced <-> R-3-hydroxypalmitoyl-[acyl-carrier protein] + Nicotinamide adenine dinucleotide phosphate  (cytoplasm)
   Genes: 585517.3.peg.897

108. 3-hydroxyacyl-[acyl-carrier-protein] dehydratase (n-C16:0), EC 4.2.1.59
   R-3-hydroxypalmitoyl-[acyl-carrier protein] -> Water + trans-Hexadec-2-enoyl-[acyl-carrier protein]  (cytoplasm)
   Genes: 585517.3.peg.894 or 585517.3.peg.902

109. enoyl-[acyl-carrier-protein] reductase (NADH) (n-C16:0), EC 1.3.1.9
   proton + Nicotinamide adenine dinucleotide - reduced + trans-Hexadec-2-enoyl-[acyl-carrier protein] -> Nicotinamide adenine dinucleotide + Palmitoyl-ACP (n-C16:0ACP)  (cytoplasm)
   Genes: 585517.3.peg.890

110. 3-oxoacyl-[acyl-carrier-protein] synthase (n-C18:0), EC 2.3.1.41
   proton + Malonyl-[acyl-carrier protein] + Palmitoyl-ACP (n-C16:0ACP) -> 3-Oxooctadecanoyl-[acyl-carrier protein] + acyl carrier protein + Carbon dioxide  (cytoplasm)
   Genes: 585517.3.peg.896 and 585517.3.peg.900

111. 3-oxoacyl-[acyl-carrier-protein] reductase (n-C18:0), EC 1.1.1.100
   3-Oxooctadecanoyl-[acyl-carrier protein] + proton + Nicotinamide adenine dinucleotide phosphate - reduced <-> (R)-3-Hydroxyoctadecanoyl-[acyl-carrier protein] + Nicotinamide adenine dinucleotide phosphate  (cytoplasm)
   Genes: 585517.3.peg.897

112. 3-hydroxyacyl-[acyl-carrier-protein] dehydratase (n-C18:0), EC 4.2.1.59
   (R)-3-Hydroxyoctadecanoyl-[acyl-carrier protein] -> Water + trans-octadec-2-enoyl-[acyl-carrier protein]  (cytoplasm)
   Genes: 585517.3.peg.894 or 585517.3.peg.902

113. enoyl-[acyl-carrier-protein] reductase (NADH) (n-C18:0), EC 1.3.1.9
   proton + Nicotinamide adenine dinucleotide - reduced + trans-octadec-2-enoyl-[acyl-carrier protein] -> Nicotinamide adenine dinucleotide + Octadecanoyl-ACP (n-C18:0ACP)  (cytoplasm)
   Genes: 585517.3.peg.890

Genes: 585517.3.peg.894, 585517.3.peg.902, 585517.3.peg.897, 585517.3.peg.896, 585517.3.peg.900, 585517.3.peg.890, 585517.3.peg.506